1249654.3 (emmamglass/Bacterial_Pathogens_GENRE_Database): One carbon pool by folate
Organism: Ehrlichia chaffeensis str. Osceola
6 reactions and 7 genes.
The model file names no subsystems; reactions are grouped by the subsystem or pathway that their identifiers have in BiGG, VMH, KEGG or MetaCyc, so a group may be only a fragment of its pathway.
Gene identifiers with a prefix, such as ech:ECH_0541, appear to be sequence matches in KEGG and can belong to other species.

- ATP + 5-Formyltetrahydrofolate -> 5-10-Methenyltetrahydrofolate + ADP + Phosphate in the cytosol. 5-Formyltetrahydrofolate Cyclo-Ligase (EC 6.3.3.2), encoded by ech:ECH_0541.
- 10-Formyltetrahydrofolate + H+ <-> H2O + 5-10-Methenyltetrahydrofolate in the cytosol. Methenyltetrahydrofolate Cyclohydrolase (EC 3.5.4.9), encoded by ech:ECH_0324.
- NADPH + 5-10-Methenyltetrahydrofolate <-> NADP + 5-10-Methylenetetrahydrofolate in the cytosol. Methylenetetrahydrofolate Dehydrogenase (Nadp+) (EC 1.5.1.5), encoded by ech:ECH_0324.
- N-Formyl-GAR + 2 H+ + Tetrahydrofolate <-> GAR + H2O + 5-10-Methenyltetrahydrofolate in the cytosol. N2-Formyl-N1-(5-phospho-D-ribosyl)glycinamide formyltransferase (EC 2.1.2.2), encoded by echj:ECHJAX_0744.
- H+ + 5-Formyltetrahydrofolate -> H2O + 5-10-Methenyltetrahydrofolate in the cytosol. RXN-6321 (EC 2.1.2.10), encoded by mym:A176_000558.
- L-Methionyl-tRNA + 10-Formyltetrahydrofolate <-> N-Formylmethionyl-tRNA + H+ + Tetrahydrofolate in the cytosol. 10-Formyltetrahydrofolate:L-methionyl-tRNA N-formyltransferase (EC 2.1.2.9), encoded by ech:ECH_0897 or eat:EAT1b_2867 or tmr:Tmar_0918.

Genes: ech:ECH_0541, mym:A176_000558, ech:ECH_0324, ech:ECH_0897, eat:EAT1b_2867, tmr:Tmar_0918, echj:ECHJAX_0744